Inorganic Ion Transport and Metabolism in an organism or community that the file does not name
Subsystem of L_lactis_fbc (behzadk/ParaGEM), a genome-scale metabolic model of an organism or community that the file does not name. It holds 17 reactions and 8 genes.
The model file names no subsystems; reactions are grouped by the subsystem or pathway that their identifiers have in BiGG, VMH, KEGG or MetaCyc, so a group may be only a fragment of its pathway.

1. Cadmium (+2) transport in via permease (no H+) (CD2tpp)
   Cadmium [periplasm] -> Cadmium [cytosol]

2. Chloride transport out via proton antiport (2:1) (periplasm) (CLt3_2pp)
   H+ [cytosol] + 2 Chloride [periplasm] -> 2 Chloride [cytosol] + H+ [periplasm]
   Genes: AAK05196_1 or AAK05762_1

3. Fe-enterobactin transport via ABC system (periplasm) (FEENTERabcpp), EC 3.6.3.34
   ATP [cytosol] + H2O [cytosol] + Fe-enterobactin [periplasm] -> ADP [cytosol] + Fe-enterobactin [cytosol] + H+ [cytosol] + Phosphate [cytosol]

4. Fe-enterobactin reduction (Fe(III)-unloading) (FEENTERR2)
   2 Fe-enterobactin + Reduced FMN -> 2 Enterochelin + 2 Fe2+ + FMN + 2 H+  (cytosol)

5. Enterochelin transport (secretion periplasm) (FEENTERtex)
   Enterochelin [periplasm] + H+ [periplasm] -> H+ [cytosol] + Enterochelin [extracellular space]

6. Potassium transport in via proton symport (periplasm) (Kt2pp)
   H+ [periplasm] + Potassium [periplasm] -> H+ [cytosol] + Potassium [cytosol]
   Genes: AAK04721_1

7. Magnesium (Mg+2) transport in/out via proton antiport (periplasm) (MG2t3_2pp)
   2 H+ [cytosol] + Magnesium [periplasm] <-> Magnesium [cytosol] + 2 H+ [periplasm]

8. Magnesium (Mg+2) ABC transporter (ubtake, periplasm) (MG2uabcpp), EC 3.6.3.2
   ATP [cytosol] + H2O [cytosol] + Magnesium [periplasm] -> ADP [cytosol] + H+ [cytosol] + Magnesium [cytosol] + Phosphate [cytosol]
   Genes: AAK05355_1 or AAK05464_1 or AAK05717_1

9. Ammonia reversible transport (periplasm) (NH4tpp)
   Ammonium [periplasm] <-> Ammonium [cytosol]
   Genes: AAK05690_1 (can also be spontaneous)

10. Phosphate reversible transport via symport (periplasm) (PIt2rpp)
   H+ [periplasm] + Phosphate [periplasm] <-> H+ [cytosol] + Phosphate [cytosol]

11. Salmochelin S4 Fe III transport via ABC system periplasm (SALCHS4FEabcpp)
   ATP [cytosol] + H2O [cytosol] + Salmochelin-S4-Fe-III [periplasm] -> ADP [cytosol] + H+ [cytosol] + Phosphate [cytosol] + Salmochelin-S4-Fe-III [cytosol]

12. Salmochelin S4 Fe III reduction Fe III unloading (SALCHS4FER2)
   Reduced FMN + 2 Salmochelin-S4-Fe-III -> 2 Fe2+ + FMN + 2 H+ + 2 Salmochelin-S4  (cytosol)

13. Salmochelin S4 transport secretion periplasm (SALCHS4tex)
   H+ [periplasm] + Salmochelin-S4 [periplasm] -> H+ [cytosol] + Salmochelin-S4 [extracellular space]

14. Cobalt (Co+2) ABC transporter (periplasm) (COBALT2abcpp)
   ATP [cytosol] + Co2+ [cytosol] + H2O [cytosol] -> ADP [cytosol] + H+ [cytosol] + Phosphate [cytosol] + Co2+ [periplasm]
   Genes: AAK06100_1

15. Cobalt II transport via ABC system periplasm I (Cobalt2abcppI)
   ATP [cytosol] + H2O [cytosol] + Co2+ [periplasm] -> ADP [cytosol] + Co2+ [cytosol] + H+ [cytosol] + Phosphate [cytosol]

16. Nickle (Ni+2) ABC transporter (periplasm) (NI2abcpp), EC 3.6.3.24
   ATP [cytosol] + H2O [cytosol] + Nickel [cytosol] -> ADP [cytosol] + H+ [cytosol] + Phosphate [cytosol] + Nickel [periplasm]

17. Nickel transport via ABC system (uptake, periplasm) (NI2uabcpp), EC 3.6.3.24
   ATP [cytosol] + H2O [cytosol] + Nickel [periplasm] -> ADP [cytosol] + H+ [cytosol] + Nickel [cytosol] + Phosphate [cytosol]
   Genes: AAK05355_1